reduced_model_S24 (LewisLabUCSD/iCHO3K): ANDROGEN AND ESTROGEN SYNTHESIS AND METABOLISM
Organism: an organism or community that the file does not name
22 reactions and 33 genes.

- nicotinamide adenine dinucleotide + estriol c <=> proton + nicotinamide adenine dinucleotide - reduced + 16alpha-hydroxyestrone in the cytosol. GapFill-R04681, encoded by Hsd17b1 or Hsd17b12 or Hsd17b2 or LOC100762147 or Hsd17b8 or Hsd17b7.
- proton + o2 + nicotinamide adenine dinucleotide phosphate - reduced + pregnenolone => h2o + nicotinamide adenine dinucleotide phosphate + 17alpha-hydroxypregnenolone in the cytosol. Steroid 17Alpha-Monooxygenase, encoded by LOC100758683.
- nicotinamide adenine dinucleotide + 17alpha-hydroxypregnenolone => proton + nicotinamide adenine dinucleotide - reduced + pregn-5-ene-3,20-dione-17-ol in the cytosol. 3Beta-Hydroxy-Delta5-Steroid Dehydrogenase, encoded by LOC100770922.
- pregn-5-ene-3,20-dione-17-ol => 17alpha-hydroxyprogesterone in the cytosol. Steroid Delta-Isomerase, encoded by LOC100767530.
- nicotinamide adenine dinucleotide + dehydroepiandrosterone => proton + nicotinamide adenine dinucleotide - reduced + androst-5-ene-3,17-dione in the cytosol. 3Beta-Hydroxy-Delta5-Steroid Dehydrogenase, encoded by LOC100770922.
- androst-5-ene-3,17-dione => androst-4-ene-3,17-dione in the cytosol. Steroid Delta-Isomerase, encoded by LOC100767530.
- proton + nicotinamide adenine dinucleotide phosphate - reduced + androst-4-ene-3,17-dione <=> nicotinamide adenine dinucleotide phosphate + 5alpha-androstane-3,17-dione in the cytosol. Delta4-3-Oxosteroid 5Beta-Reductase, encoded by Akr1d1.
- 2 proton + o2 + androst-4-ene-3,17-dione => h2o + 19-hydroxyandrostenedione in the cytosol. Unspecific Monooxygenase, encoded by LOC100766524 or LOC100750508 or LOC100754462 or LOC100765891 or LOC100765057 or LOC100769024 or LOC100759241 or LOC100751269 or LOC100755851 or LOC100769255 or LOC100761779 or LOC100754177 or LOC100772193 or LOC100766854 or LOC100771787 or LOC100772358 or LOC100774146.
- o2 + 19-hydroxyandrostenedione => hydrogen peroxide + 19-oxoandrostenedione in the cytosol. Unspecific Monooxygenase, encoded by LOC100766524 or LOC100750508 or LOC100754462 or LOC100765891 or LOC100765057 or LOC100769024 or LOC100759241 or LOC100751269 or LOC100755851 or LOC100769255 or LOC100761779 or LOC100754177 or LOC100772193 or LOC100766854 or LOC100771787 or LOC100772358 or LOC100774146.
- proton + o2 + 19-oxoandrostenedione => h2o + formate + estrone cytosol in the cytosol. Unspecific Monooxygenase, encoded by LOC100766524 or LOC100750508 or LOC100754462 or LOC100765891 or LOC100765057 or LOC100769024 or LOC100759241 or LOC100751269 or LOC100755851 or LOC100769255 or LOC100761779 or LOC100754177 or LOC100772193 or LOC100766854 or LOC100771787 or LOC100772358 or LOC100774146.
- proton + o2 + nicotinamide adenine dinucleotide phosphate - reduced + estrone cytosol => h2o + nicotinamide adenine dinucleotide phosphate + 2-hydroxyestrone in the cytosol. RE1587 (EC 1.14.14.1), encoded by LOC100755851 and Por.
- s-adenosyl-l-methionine + 2-hydroxyestrone <=> proton + s-adenosyl-l-homocysteine + 2-methoxyestrone in the cytosol. RE1630 (EC 2.1.1.6), encoded by Comt.
- s-adenosyl-l-methionine + 2-hydroxyestradiol-17beta <=> proton + s-adenosyl-l-homocysteine + 2-methoxyestradiol-17beta in the cytosol. RE2386 (EC 2.1.1.6), encoded by Comt.
- proton + o2 + nicotinamide adenine dinucleotide phosphate - reduced + estrone cytosol => h2o + nicotinamide adenine dinucleotide phosphate + 16alpha-hydroxyestrone in the cytosol. RE2235 (EC 1.14.13.-, 1.14.14.1), encoded by LOC100751269.
- nicotinamide adenine dinucleotide + dehydroepiandrosterone => proton + nicotinamide adenine dinucleotide - reduced + androst-5-ene-3,17-dione in the endoplasmic reticulum. 3Beta-Hydroxy-Delta5-Steroid Dehydrogenase, encoded by LOC100770922.
- androst-5-ene-3,17-dione => androst-4-ene-3,17-dione in the endoplasmic reticulum. Steroid Delta-Isomerase, encoded by LOC100767530.
- proton + nicotinamide adenine dinucleotide phosphate - reduced + tststerone c => nicotinamide adenine dinucleotide phosphate + 17beta-hydroxy-5alpha-androstan-3-one in the cytosol. 3-Oxo-5Alpha-Steroid 4-Dehydrogenase (NADP+), encoded by Srd5a2 or Srd5a3 or Srd5a1.
- nicotinamide adenine dinucleotide phosphate + 5alpha-androstane-3alpha,17beta-diol <=> proton + nicotinamide adenine dinucleotide phosphate - reduced + 17beta-hydroxy-5alpha-androstan-3-one in the cytosol. RE3108, encoded by LOC100752553.
- 2 proton + o2 + tststerone c => h2o + w hydroxy testosterone; 19-hydroxytestosterone in the cytosol. Unspecific Monooxygenase, encoded by LOC100766524 or LOC100750508 or LOC100754462 or LOC100765891 or LOC100765057 or LOC100769024 or LOC100759241 or LOC100751269 or LOC100755851 or LOC100769255 or LOC100761779 or LOC100754177 or LOC100772193 or LOC100766854 or LOC100771787 or LOC100772358 or LOC100774146.
- o2 + w hydroxy testosterone; 19-hydroxytestosterone => hydrogen peroxide + 19-oxo-testosterone in the cytosol. Unspecific Monooxygenase, encoded by LOC100766524 or LOC100750508 or LOC100754462 or LOC100765891 or LOC100765057 or LOC100769024 or LOC100759241 or LOC100751269 or LOC100755851 or LOC100769255 or LOC100761779 or LOC100754177 or LOC100772193 or LOC100766854 or LOC100771787 or LOC100772358 or LOC100774146.
- proton + o2 + 19-oxo-testosterone => h2o + formate + estradiol c in the cytosol. Unspecific Monooxygenase, encoded by LOC100766524 or LOC100750508 or LOC100754462 or LOC100765891 or LOC100765057 or LOC100769024 or LOC100759241 or LOC100751269 or LOC100755851 or LOC100769255 or LOC100761779 or LOC100754177 or LOC100772193 or LOC100766854 or LOC100771787 or LOC100772358 or LOC100774146.
- proton + o2 + nicotinamide adenine dinucleotide phosphate - reduced + estradiol c => h2o + nicotinamide adenine dinucleotide phosphate + 2-hydroxyestradiol-17beta in the cytosol. RE3013 (EC 1.14.14.1), encoded by LOC100758683.

Genes: Hsd17b1, Hsd17b12, Hsd17b2, LOC100762147, Hsd17b8, Hsd17b7, LOC100758683, LOC100770922, LOC100767530, Srd5a2, Srd5a3, Srd5a1, Akr1d1, LOC100766524, LOC100750508, LOC100754462, LOC100765891, LOC100765057, LOC100769024, LOC100759241, LOC100751269, LOC100755851, LOC100769255, LOC100761779, LOC100754177, LOC100772193, LOC100766854, LOC100771787, LOC100772358, LOC100774146, Por, Comt, LOC100752553